# Cardiolipin Biosynthesis CL(16:0/17:0/i-17:0/18:2(9Z,11Z)) (SMP0301932)

Organism: Mus musculus
Category: Metabolite Pathway / Metabolic

## Description
Cardiolipin (CL) is an important component of the inner mitochondrial membrane where it constitutes about 20% of the total lipid composition. It is essential for the optimal function of numerous enzymes that are involved in mitochondrial energy metabolism (Wikipedia). Cardiolipin biosynthesis occurs mainly in the mitochondria, but there also exists an alternative synthesis route for CDP-diacylglycerol that takes place in the endoplasmic reticulum. This second route may supplement this pathway. All membrane-localized enzymes are coloured dark green in the image. First, dihydroxyacetone phosphate (or glycerone phosphate) from glycolysis is used by the cytosolic enzyme glycerol-3-phosphate dehydrogenase [NAD(+)] to synthesize sn-glycerol 3-phosphate. Second, the mitochondrial outer membrane enzyme glycerol-3-phosphate acyltransferase esterifies an acyl-group to the sn-1 position of sn-glycerol 3-phosphate to form 1-acyl-sn-glycerol 3-phosphate (lysophosphatidic acid or LPA). Third, the enzyme 1-acyl-sn-glycerol-3-phosphate acyltransferase converts LPA into phosphatidic acid (PA or 1,2-diacyl-sn-glycerol 3-phosphate) by esterifying an acyl-group to the sn-2 position of the glycerol backbone. PA is then transferred to the inner mitochondrial membrane to continue cardiolipin synthesis. Fourth, magnesium-dependent phosphatidate cytidylyltransferase catalyzes the conversion of PA into CDP-diacylglycerol. Fifth, CDP-diacylglycerol--glycerol-3-phosphate 3-phosphatidyltransferase synthesizes phosphatidylglycerophosphate (PGP). Sixth, phosphatidylglycerophosphatase and protein-tyrosine phosphatase dephosphorylates PGP to form phosphatidylglycerol (PG). Last, cardiolipin synthase catalyzes the synthesis of cardiolipin by transferring a phosphatidyl group from a second CDP-diacylglycerol to PG. It requires a divalent metal cation cofactor.

## References
PMID 3027100, PMID 3755721, PMID 3015943, PMID 1721057, PMID 16682971, PMID 16141072